Pathway: Steroid biosynthesis - Synechocystis sp. PCC 6803 GT-I
KEGG pathway syt00100
Organism: Synechocystis sp. PCC 6803 GT-I (Prokaryotes > Bacteria > Cyanobacteriota > Synechocystis)
Genes are placed on KEGG's reference pathway by orthology. The organism may not use every step.
Class: Metabolism > Lipid metabolism

Reactions
  trans,trans-Farnesyl diphosphate => Presqualene diphosphate. 2 trans,trans-Farnesyl diphosphate <=> Diphosphate + Presqualene diphosphate (R00702, EC 2.5.1.21). Catalysed by farnesyl-diphosphate farnesyltransferase: sll0513 (SYNGTI_2856).
  Presqualene diphosphate => Squalene. Presqualene diphosphate + NADPH + H+ <=> Diphosphate + Squalene + NADP+ (R02872, EC 2.5.1.21). Catalysed by farnesyl-diphosphate farnesyltransferase: sll0513.
